KBase model GCF_000230275.1: Pantothenate and CoA biosynthesis
Organism: Acidaminococcus intestini RyC-MR95
12 reactions and 10 genes.
The model file names no subsystems; reactions are grouped by the subsystem or pathway that their identifiers have in BiGG, VMH, KEGG or MetaCyc, so a group may be only a fragment of its pathway.

1. CoA:apo-[acyl-carrier-protein] pantetheinephosphotransferase, EC 2.7.8.-, 2.7.8.7
   CoA + apo-ACP <-> Adenosine 3-5-bisphosphate + ACP  (cytosol)
   Genes: ACIN_RS03665
   KEGG R01625

2. acyl carrier protein synthase, mitochondrial
   Adenosine 3-5-bisphosphate + 2 H+ + Phosphopantetheine -> H2O + CoA  (cytosol)

3. ATP:pantothenate 4'-phosphotransferase, EC 2.7.1.33
   ATP + PAN <-> ADP + H+ + 4-phosphopantothenate  (cytosol)
   Genes: ACIN_RS03760
   KEGG R03018

4. (R)-4'-Phosphopantothenate:L-cysteine ligase, EC 6.3.2.5
   CTP + L-Cysteine + 4-phosphopantothenate -> PPi + CMP + 2 H+ + (R)-4'-Phosphopantothenoyl-L-cysteine  (cytosol)
   Genes: ACIN_RS07255
   KEGG R04231

5. N-[(R)-4'-Phosphopantothenoyl]-L-cysteine carboxy-lyase, EC 4.1.1.36
   H+ + (R)-4'-Phosphopantothenoyl-L-cysteine -> CO2 + Phosphopantetheine  (cytosol)
   Genes: ACIN_RS07255
   KEGG R03269

6. ATP:pantetheine-4'-phosphate adenylyltransferase, EC 2.7.7.3
   ATP + Phosphopantetheine <-> PPi + Dephospho-CoA  (cytosol)
   Genes: ACIN_RS07885
   KEGG R03035

7. ATP:dephospho-CoA 3'-phosphotransferase, EC 2.7.1.24
   ATP + Dephospho-CoA -> ADP + CoA + H+  (cytosol)
   KEGG R00130

8. (R)-4'-Phosphopantothenate:L-cysteine ligase, EC 6.3.2.5, 6.3.2.51
   ATP + L-Cysteine + 4-phosphopantothenate -> PPi + AMP + 2 H+ + (R)-4'-Phosphopantothenoyl-L-cysteine  (cytosol)
   Genes: ACIN_RS07255
   KEGG R04230

9. (R)-Pantoate:NADP+ 2-oxidoreductase, EC 1.1.1.169
   NADP + Pantoate <-> NADPH + H+ + 2-Dehydropantoate  (cytosol)
   Genes: ACIN_RS00540 or (ACIN_RS04080 and ACIN_RS01545)
   KEGG R02472

10. 2,3-Dihydroxy-3-methylbutanoate:NADP+ oxidoreductase (isomerizing), EC 1.1.1.86
   NADPH + H+ + ALCTT <-> NADP + 2,3-Dihydroxy-isovalerate  (cytosol)
   Genes: ACIN_RS00540
   KEGG R03051

11. 2,3-Dihydroxy-3-methylbutanoate hydro-lyase, EC 4.2.1.9
   2,3-Dihydroxy-isovalerate -> H2O + 3-Methyl-2-oxobutanoate  (cytosol)
   Genes: ACIN_RS10970 and ACIN_RS07545 and ACIN_RS00555
   KEGG R01209

12. 5,10-Methylenetetrahydrofolate:3-methyl-2-oxobutanoate hydroxymethyltransferase, EC 2.1.2.11
   H2O + 3-Methyl-2-oxobutanoate + 5-10-Methylenetetrahydrofolate -> Tetrahydrofolate + 2-Dehydropantoate  (cytosol)
   KEGG R01226